1951451.0 (lanl/friendlyNets): Exchange and demand reactions
Organism: Atopobiaceae bacterium UBA1025
79 reactions.

Boundary reactions, extracellular space, both ways: Pb; L-alanylglycine; ala-L-Thr-L; ala-L-glu-L; Salicin; L-Proline; Na+; Cd2+; GLUM; D-Fructose; H+; Ca2+; Cu2+; D-Mannitol; chromate; Cys-Gly; NH3; Ni2+; Maltose; K+; Gly-Met; Phosphate; Zn2+; ala-L-asp-L; Sucrose; Dulcose; Gly-Phe; Spermidine; N-Acetyl-D-glucosamine; Gly-Cys; Ursin; Putrescine; Gly-Gln; Sorbitol; D-Mannose; Fe2+; Formate; Gly-Tyr; Co2+; Hg2+; Ala-Leu; gly-asp-L; D-Glucose; TRHL; gly-pro-L; Mg; Gly-Leu; gly-glu-L; Ala-Gln; Uracil; L-Glutamine; met-L-ala-L; gly-asn-L; Ala-His; Thiamin; CELB; psicoselysine; fructoselysine; H2O; fe3; CO2.
Boundary reactions, cytosol, leaves the system: Biomass; glycogen(n-1); S-Adenosyl-4-methylthio-2-oxobutanoate.
Boundary reactions, extracellular space, enters the system: Mn2+; Deoxyadenosine; Folate; Riboflavin; L-Tryptophan; Adenosine; GSH; CoA; 8-Amino-7-oxononanoate; Heme; Cl-; L-Isoleucine; L-Valine; 1,2-Diacyl-sn-glycerol dioctadecanoyl.
Boundary reactions, extracellular space, leaves the system: 7-8-Diaminononanoate.